Cardiolipin Biosynthesis CL(15:0/18:0/i-20:0/21:0) (SMP0662395)

Organism: Rattus norvegicus
Category: Metabolite Pathway / Metabolic
Propagated by homology from SMP0221879

Description:
Cardiolipin (CL) is an important component of the inner mitochondrial membrane where it constitutes about 20% of the total lipid composition. It is essential for the optimal function of numerous enzymes that are involved in mitochondrial energy metabolism (Wikipedia). Cardiolipin biosynthesis occurs mainly in the mitochondria, but there also exists an alternative synthesis route for CDP-diacylglycerol that takes place in the endoplasmic reticulum. This second route may supplement this pathway. All membrane-localized enzymes are coloured dark green in the image. First, dihydroxyacetone phosphate (or glycerone phosphate) from glycolysis is used by the cytosolic enzyme glycerol-3-phosphate dehydrogenase [NAD(+)] to synthesize sn-glycerol 3-phosphate. Second, the mitochondrial outer membrane enzyme glycerol-3-phosphate acyltransferase esterifies an acyl-group to the sn-1 position of sn-glycerol 3-phosphate to form 1-acyl-sn-glycerol 3-phosphate (lysophosphatidic acid or LPA). Third, the enzyme 1-acyl-sn-glycerol-3-phosphate acyltransferase converts LPA into phosphatidic acid (PA or 1,2-diacyl-sn-glycerol 3-phosphate) by esterifying an acyl-group to the sn-2 position of the glycerol backbone. PA is then transferred to the inner mitochondrial membrane to continue cardiolipin synthesis. Fourth, magnesium-dependent phosphatidate cytidylyltransferase catalyzes the conversion of PA into CDP-diacylglycerol. Fifth, CDP-diacylglycerol--glycerol-3-phosphate 3-phosphatidyltransferase synthesizes phosphatidylglycerophosphate (PGP). Sixth, phosphatidylglycerophosphatase and protein-tyrosine phosphatase dephosphorylates PGP to form phosphatidylglycerol (PG). Last, cardiolipin synthase catalyzes the synthesis of cardiolipin by transferring a phosphatidyl group from a second CDP-diacylglycerol to PG. It requires a divalent metal cation cofactor.

References:
PMID 15057822, PMID 22673903, PMID 15489334, PMID 15632090